426430.24 (emmamglass/PATHGENN): Riboflavin metabolism
Organism: Staphylococcus aureus subsp. aureus str. Newman
10 reactions and 15 genes.
The model file names no subsystems; reactions are grouped by the subsystem or pathway that their identifiers have in BiGG, VMH, KEGG or MetaCyc, so a group may be only a fragment of its pathway.
Gene identifiers with a prefix, such as sau:SA0832, appear to be sequence matches in KEGG and can belong to other species.

reaction | equation | compartment | EC | gene rule | PMID
rxn31834_c: 5-amino-6-(5-phosphoribitylamino)uracil phosphatase | 5-Amino-6--5-phosphoribitylaminouracil + H2O => 4--1-D-Ribitylamino-5-aminouracil + Phosphate | cytosol | 3.1.3.-, 3.1.3.104 | sau:SA0832 or skl:C7J89_03665 or erm:EYR00_04730 or lyg:C1N55_05065 or blh:BaLi_c38460 or pswu:SY83_20725 or phc:BBI08_12110 | -
rxn32021_c: 5-amino-6-(D-ribitylamino)uracil butanedionetransferase | 3-4-dihydroxy-2-butanone4-phosphate + 4--1-D-Ribitylamino-5-aminouracil => 2 H2O + Phosphate + H+ + 6-7-Dimethyl-8--1-D-ribityllumazine | cytosol | 2.5.1.78 | sac:SACOL1817 | -
rxn32591_c: 6,7-Dimethyl-8-(1-D-ribityl)lumazine:6,7-dimethyl-8-(1-D-ribityl) | 2 6-7-Dimethyl-8--1-D-ribityllumazine + H+ => Riboflavin + 4--1-D-Ribitylamino-5-aminouracil | cytosol | 2.5.1.9 | sac:SACOL1819 | -
rxn32424_c: ATP:riboflavin 5'-phosphotransferase | ATP + Riboflavin <=> ADP + FMN | cytosol | 2.7.1.26 | sbr:SY1_23010 or sau:SA1115 or clo:HMPREF0868_0253 | -
rxn38689_c: Fmn Hydrolase | FMN + H2O => Riboflavin + Phosphate + H+ | cytosol | 3.1.3.-, 3.1.3.102, 3.1.3.2 | skl:C7J89_03665 or mmk:MU9_1547 or erm:EYR00_04730 | -
rxn33129_c: ATP:FMN adenylyltransferase | ATP + FMN => PPi + FAD | cytosol | 2.7.7.2 | sbr:SY1_23010 or sau:SA1115 or clo:HMPREF0868_0253 | -
rxn33143_c: 5-Amino-6-(5-Phosphoribitylamino)Uracil:Nadp+ 1'-Oxidoreductase | NADP + 5-Amino-6--5-phosphoribitylaminouracil <=> NADPH + H+ + 5-Amino-6--5-phosphoribosylaminouracil | cytosol | 1.1.1.193 | sauf:X998_1785 | -
rxn32814_c: 3,4-Dihydroxy-2-butanone 4-phosphate synthase | D-Ribulose5-phosphate => Formate + H+ + 3-4-dihydroxy-2-butanone4-phosphate | cytosol | 4.1.99.12 | sac:SACOL1818 | -
rxn32287_c: GTP 7,8-8,9-dihydrolase (diphosphate-forming) | 3 H2O + GTP => PPi + Formate + 3 H+ + 2,5-Diamino-6-(5'-phosphoribosylamino)-4-pyrimidineone | cytosol | 3.5.4.25 | sac:SACOL1818 | -
rxn32932_c: 2,5-Diamino-6-hydroxy-4-(5-phosphoribosylamino)-pyrimidine 2-aminohydrolase | 2,5-Diamino-6-(5'-phosphoribosylamino)-4-pyrimidineone + H2O + H+ => 5-Amino-6--5-phosphoribosylaminouracil + NH3 | cytosol | 3.5.4.26 | sauf:X998_1785 | -

Genes: sau:SA0832, skl:C7J89_03665, erm:EYR00_04730, lyg:C1N55_05065, blh:BaLi_c38460, pswu:SY83_20725, phc:BBI08_12110, mmk:MU9_1547, sac:SACOL1819, sauf:X998_1785, sbr:SY1_23010, sau:SA1115, clo:HMPREF0868_0253, sac:SACOL1817, sac:SACOL1818